# Pyrimidine metabolism - Acinetobacter sp. NyZ410
KEGG pathway acny00240
Organism: Acinetobacter sp. NyZ410 (Prokaryotes > Bacteria > other Gammaproteobacteria > Acinetobacter)
Derived from the reference map by orthology, which does not show that the pathway is active here.
Only part of this genome's gene assignments is listed here.
Class: Metabolism > Nucleotide metabolism

[Pyrimidine deoxyribonucleotide biosynthesis, UDP => dTTP (module M00938, partly present)]
1) UDP => dUDP. Reaction R02018.
2) dUDP <=> dUTP. ATP + dUDP <=> ADP + dUTP (R02331, EC 2.7.4.6). Catalysed by nucleoside-diphosphate kinase: ndk (MTO68_20220).
3) dUTP => dUMP. dUTP + H2O <=> dUMP + Diphosphate (R02100, EC 3.6.1.23). Catalysed by dUTP diphosphatase: dut (MTO68_04535).
4) dUMP => dTMP. Reaction R02101 or R06613.
5) dTMP => dTDP. ATP + dTMP <=> ADP + dTDP (R02094, EC 2.7.4.9). Catalysed by dTMP kinase: tmk (MTO68_16575).
6) dTDP <=> dTTP. ATP + dTDP <=> ADP + dTTP (R02093, EC 2.7.4.6). Catalysed by nucleoside-diphosphate kinase: ndk.

[Pyrimidine ribonucleotide biosynthesis, UMP => UDP/UTP,CDP/CTP (module M00052, partly present)]
1) UMP <=> UDP. ATP + UMP <=> ADP + UDP (R00158, EC 2.7.4.22). Catalysed by uridylate kinase: pyrH (MTO68_13070).
2) UDP <=> UTP. ATP + UDP <=> ADP + UTP (R00156, EC 2.7.4.6). Catalysed by nucleoside-diphosphate kinase: ndk.
3) UTP => CTP. Reaction R00571 or R00573.
4) CTP <=> CDP. ATP + CDP <=> ADP + CTP (R00570, EC 2.7.4.6). Catalysed by nucleoside-diphosphate kinase: ndk.

[Further reactions]
- L-Glutamine => Carbamoyl phosphate. 2 ATP + L-Glutamine + HCO3- + H2O <=> 2 ADP + Orthophosphate + L-Glutamate + Carbamoyl phosphate (R00575, EC 6.3.5.5). Catalysed by carbamoyl-phosphate synthase large subunit: carB (MTO68_17000); carbamoyl-phosphate synthase small subunit: carA (MTO68_16995).
- Orotate + 5-Phospho-alpha-D-ribose 1-diphosphate <=> Orotidine 5'-phosphate. Orotidine 5'-phosphate + Diphosphate <=> Orotate + 5-Phospho-alpha-D-ribose 1-diphosphate (R01870, EC 2.4.2.10). Catalysed by orotate phosphoribosyltransferase: pyrE (MTO68_00755).
- Orotidine 5'-phosphate => UMP. Orotidine 5'-phosphate <=> UMP + CO2 (R00965, EC 4.1.1.23). Catalysed by orotidine-5'-phosphate decarboxylase: pyrF (MTO68_10805).
- Uracil => (Z)-3-Ureidoacrylate peracid. Uracil + Reduced FMN + Oxygen <=> (Z)-3-Ureidoacrylate peracid + FMN (R09936, EC 1.14.99.46). Catalysed by pyrimidine oxygenase: rutA (MTO68_15605).
- Uracil => UMP. UMP + Diphosphate <=> Uracil + 5-Phospho-alpha-D-ribose 1-diphosphate (R00966, EC 2.4.2.9). Catalysed by uracil phosphoribosyltransferase: upp (MTO68_04345).
- UMP => Uridine. UMP + H2O <=> Uridine + Orthophosphate (R00963, EC 3.1.3.5). Catalysed by 5'/3'-nucleotidase: surE (MTO68_09285).
- dUMP => dUDP. ATP + dUMP <=> ADP + dUDP (R02098, EC 2.7.4.9). Catalysed by dTMP kinase: tmk.
- dUMP => Deoxyuridine. dUMP + H2O <=> Deoxyuridine + Orthophosphate (R02102, EC 3.1.3.5). Catalysed by 5'/3'-nucleotidase: surE.
- dTMP => Thymidine. dTMP + H2O <=> Thymidine + Orthophosphate (R01569, EC 3.1.3.5). Catalysed by 5'/3'-nucleotidase: surE.
- dTTP => dTMP. dTTP + H2O <=> dTMP + Diphosphate (R11323, EC 3.6.1.9). Catalysed by nucleoside triphosphate diphosphatase: mazG (MTO68_20110).
- UTP => UMP. UTP + H2O <=> UMP + Diphosphate (R00662, EC 3.6.1.9). Catalysed by nucleoside triphosphate diphosphatase: mazG.
- CTP => CMP. CTP + H2O <=> CMP + Diphosphate (R00515, EC 3.6.1.9). Catalysed by nucleoside triphosphate diphosphatase: mazG.
- CMP => Cytidine. CMP + H2O <=> Cytidine + Orthophosphate (R00511, EC 3.1.3.5). Catalysed by 5'/3'-nucleotidase: surE.
- dCDP <=> dCTP. ATP + dCDP <=> ADP + dCTP (R02326, EC 2.7.4.6). Catalysed by nucleoside-diphosphate kinase: ndk.
- dCMP => Deoxycytidine. dCMP + H2O <=> Deoxycytidine + Orthophosphate (R01664, EC 3.1.3.5). Catalysed by 5'/3'-nucleotidase: surE.
- 2'-Deoxy-5-hydroxymethylcytidine-5'-diphosphate => 2'-Deoxy-5-hydroxymethylcytidine-5'-triphosphate. 2'-Deoxy-5-hydroxymethylcytidine-5'-diphosphate + ATP <=> 2'-Deoxy-5-hydroxymethylcytidine-5'-triphosphate + ADP (R00139, EC 2.7.4.6). Catalysed by nucleoside-diphosphate kinase: ndk.
- dCTP => dUTP. dCTP + H2O <=> dUTP + Ammonia (R02325, EC 3.5.4.13). Catalysed by dCTP deaminase: dcd (MTO68_19285).
- 3'-UMP => Uridine. 3'-UMP + H2O <=> Uridine + Orthophosphate (R01877, EC 3.1.3.6). Catalysed by 5'/3'-nucleotidase: surE.
- 3'-CMP => Cytidine. 3'-CMP + H2O <=> Cytidine + Orthophosphate (R02370, EC 3.1.3.6). Catalysed by 5'/3'-nucleotidase: surE.
